Path2Models BMID000000140768: genome-scale metabolic model of Streptomyces griseus subsp. griseus (strain JCM 4626 / NBRC 13350)
Generated automatically from KEGG and MetaCyc with the SuBliMinaL Toolbox for the Path2Models project (PMID 24180668). The file also holds 1263 placeholder transport steps without genes, one for each metabolite, which are not listed.

The model has 1242 reactions, 2468 metabolites and 933 genes. Metabolites by compartment: intracellular 1218, extracellular 1217, biomass 33.
The model assigns no subsystems; reactions are grouped by the KEGG pathway of their KEGG reaction, so a group may be only a fragment of its pathway. Arrows are two-way because the pipeline did not curate directions.

Subsystems (reactions, genes):
- Purine metabolism: 92, 89
- Pyrimidine metabolism: 72, 50
- Arginine and proline metabolism: 53, 66
- Porphyrin and chlorophyll metabolism: 49, 37
- Fatty acid biosynthesis: 45, 35
- Glycolysis / Gluconeogenesis: 44, 70
- Glycine, serine and threonine metabolism: 41, 60
- Amino sugar and nucleotide sugar metabolism: 41, 53
- Cysteine and methionine metabolism: 37, 35
- Pyruvate metabolism: 36, 66
- Fatty acid degradation: 34, 42
- Carbon fixation pathways in prokaryotes: 31, 83
- Glyoxylate and dicarboxylate metabolism: 31, 54
- Alanine, aspartate and glutamate metabolism: 31, 38
- Methane metabolism: 29, 62
- Valine, leucine and isoleucine degradation: 29, 60
- Starch and sucrose metabolism: 27, 43
- Phenylalanine, tyrosine and tryptophan biosynthesis: 27, 20
- Citrate cycle (TCA cycle): 25, 42
- Fatty acid elongation: 25, 28
- Valine, leucine and isoleucine biosynthesis: 24, 18
- Pentose phosphate pathway: 23, 29
- Butanoate metabolism: 23, 63
- Phenylalanine metabolism: 22, 37
- Aminoacyl-tRNA biosynthesis: 22, 27
- Reactions with no subsystem: 21, 59
- Propanoate metabolism: 21, 42
- Carbon fixation in photosynthetic organisms: 20, 27
- Nicotinate and nicotinamide metabolism: 20, 13
- One carbon pool by folate: 19, 17
- Pantothenate and CoA biosynthesis: 19, 24
- Fructose and mannose metabolism: 18, 20
- Terpenoid backbone biosynthesis: 18, 25
- Tyrosine metabolism: 17, 21
- Lysine biosynthesis: 17, 24
- Tryptophan metabolism: 16, 36
- Ubiquinone and other terpenoid-quinone biosynthesis: 16, 14
- Glycerophospholipid metabolism: 16, 22
- Galactose metabolism: 15, 23
- Nitrogen metabolism: 15, 22
- Peptidoglycan biosynthesis: 15, 14
- Histidine metabolism: 15, 20
- Streptomycin biosynthesis: 15, 25
- Biotin metabolism: 15, 23
- Folate biosynthesis: 15, 13
- Inositol phosphate metabolism: 14, 16
- Glutathione metabolism: 14, 13
- Biosynthesis of unsaturated fatty acids: 14, 29
- Aminobenzoate degradation: 13, 16
- Sulfur metabolism: 12, 13
- beta-Alanine metabolism: 12, 25
- Riboflavin metabolism: 12, 8
- Selenocompound metabolism: 11, 12
- Carotenoid biosynthesis: 11, 10
- Benzoate degradation: 10, 26
- Cyanoamino acid metabolism: 10, 14
- Lysine degradation: 9, 37
- Taurine and hypotaurine metabolism: 9, 16
- Thiamine metabolism: 9, 9
- Chloroalkane and chloroalkene degradation: 8, 11
- Sphingolipid metabolism: 8, 4
- Vitamin B6 metabolism: 8, 8
- Pentose and glucuronate interconversions: 7, 12
- D-Glutamine and D-glutamate metabolism: 7, 16
- Geraniol degradation: 7, 15
- Xylene degradation: 7, 5
- Ascorbate and aldarate metabolism: 6, 7
- Glycerolipid metabolism: 6, 16
- Dioxin degradation: 6, 3
- alpha-Linolenic acid metabolism: 6, 3
- Lipoic acid metabolism: 6, 3
- C5-Branched dibasic acid metabolism: 5, 9
- Penicillin and cephalosporin biosynthesis: 5, 8
- Styrene degradation: 5, 6
- Limonene and pinene degradation: 5, 12
- Sesquiterpenoid and triterpenoid biosynthesis: 5, 2
- Synthesis and degradation of ketone bodies: 4, 12
- Isoquinoline alkaloid biosynthesis: 4, 5
- Caprolactam degradation: 4, 16
- Bisphenol degradation: 4, 2
- Polyketide sugar unit biosynthesis: 4, 7
- Polycyclic aromatic hydrocarbon degradation: 4, 4
- Nitrotoluene degradation: 4, 2
- Steroid hormone biosynthesis: 4, 4
- Phenylpropanoid biosynthesis: 4, 9
- Glycosaminoglycan degradation: 4, 3
- Biosynthesis of siderophore group nonribosomal peptides: 3, 3
- Atrazine degradation: 3, 10
- Glucosinolate biosynthesis: 3, 5
- D-Arginine and D-ornithine metabolism: 3, 1
- Butirosin and neomycin biosynthesis: 3, 6
- Arachidonic acid metabolism: 3, 2
- Naphthalene degradation: 3, 6
- Steroid degradation: 3, 4
- Novobiocin biosynthesis: 2, 4
- Betalain biosynthesis: 2, 2
- Tropane, piperidine and pyridine alkaloid biosynthesis: 2, 3
- Chlorocyclohexane and chlorobenzene degradation: 2, 2
- D-Alanine metabolism: 2, 2
- Toluene degradation: 2, 3
- Ethylbenzene degradation: 2, 2
- Primary bile acid biosynthesis: 2, 1
- Ether lipid metabolism: 2, 2
- Glycosphingolipid biosynthesis - ganglio series: 2, 2
- Retinol metabolism: 2, 5
- Benzoxazinoid biosynthesis: 1, 1
- Biosynthesis of vancomycin group antibiotics: 1, 2
- Tetracycline biosynthesis: 1, 3
- Aflatoxin biosynthesis: 1, 3
- Biosynthesis of type II polyketide products: 1, 1
- Linoleic acid metabolism: 1, 1
- Zeatin biosynthesis: 1, 1
- Lipopolysaccharide biosynthesis: 1, 1
- N-Glycan biosynthesis: 1, 1
- Stilbenoid, diarylheptanoid and gingerol biosynthesis: 1, 2
- Biosynthesis of ansamycins: 1, 4
- Caffeine metabolism: 1, 1

Biomass reaction BIOMASS_REACTION: glycine + L-tyrosine zwitterion + L-aspartate(1-) + L-lysinium(1+) + L-threonine zwitterion + L-isoleucine zwitterion + L-leucine zwitterion + L-valine zwitterion + L-argininium(1+) + L-asparagine zwitterion + glutamate(1-) + L-glutamine zwitterion + L-proline + L-histidine zwitterion + L-alanine zwitterion + L-serine + L-cysteine zwitterion + L-methionine zwitterion + L-phenylalanine + L-tryptophan zwitterion + AMP + GMP(3-) + CMP + UMP(2-) + dAMP + dGMP(2-) + dCMP(2-) + dTMP + glycogen + ATP => ADP + phosphate + biomass